Sulfur metabolism in Helicobacter pylori oki112
Subsystem of 1382921.3 (emmamglass/PATHGENN), a genome-scale metabolic model of Helicobacter pylori oki112. It holds 3 reactions and 2 genes.
The model file names no subsystems; reactions are grouped by the subsystem or pathway that their identifiers have in BiGG, VMH, KEGG or MetaCyc, so a group may be only a fragment of its pathway.
Gene identifiers with a prefix, such as capn:CBG49_08815, appear to be sequence matches in KEGG and can belong to other species.

1. 3'-Phospho-5'-Adenylyl Sulfate 3'-Phosphohydrolase (rxn33222_c), EC 3.1.3.7
   H2O + 3-phosphoadenylylsulfate => Phosphate + APS  (cytosol)
   Genes: capn:CBG49_08815

2. dimethyl sulfide:menaquinone oxidoreductase (rxn16343_c), EC 1.8.5.3
   Methyl sulfide + H2O + mql7 <=> DMSO + Menaquinol  (cytosol)
   Genes: baci:B1NLA3E_19170

3. L-Homocysteine Hydrogen-Sulfide-Lyase (Deaminating; 2-Oxobutanoate-Forming) (rxn00949_c), EC 4.4.1.2
   H2O + Homocysteine => NH3 + H+ + 2-Oxobutyrate + H2S  (cytosol)